One subsystem of Path2Models BMID000000141911, a genome-scale metabolic model of Acidianus hospitalis (strain W1): 18 reactions and 22 genes.
The model assigns no subsystems; reactions are grouped by the KEGG pathway of their KEGG reaction, so a group may be only a fragment of its pathway. Arrows are two-way because the pipeline did not curate directions.

1. D-fructose-1,6-bisphosphate D-glyceraldehyde-3-phosphate-lyase (glycerone-phosphate-forming), EC 4.1.2.13
   D-fructofuranose 1,6-bisphosphate(4-) <=> D-glyceraldehyde 3-phosphate + glycerone phosphate  (intracellular)
   Genes: fbp [Ahos_0791] or AHOS_RS05550 [Ahos_1076] or MetaCyc_GHY6_1112_MONOMER

2. D-glyceraldehyde-3-phosphate aldose-ketose-isomerase, EC 5.3.1.1
   glycerone phosphate <=> D-glyceraldehyde 3-phosphate  (intracellular)
   Genes: tpiA [Ahos_0900] or MetaCyc_GHY6_934_MONOMER

3. D-glyceraldehyde-3-phosphate:NAD+ oxidoreductase (phosphorylating), EC 1.2.1.12, 1.2.1.13, 1.2.1.59
   H(+) + NADH(2-) + 3-phosphonato-D-glyceroyl phosphate(4-) <=> D-glyceraldehyde 3-phosphate + NAD(+) + phosphate  (intracellular)
   Genes: AHOS_RS06750 [Ahos_1308] or MetaCyc_GHY6_1352_MONOMER

4. D-glyceraldehyde-3-phosphate:NADP+ oxidoreductase (phosphorylating), EC 1.2.1.13, 1.2.1.59
   H(+) + 3-phosphonato-D-glyceroyl phosphate(4-) + NADPH <=> NADP(+) + D-glyceraldehyde 3-phosphate + phosphate  (intracellular)
   Genes: AHOS_RS06750 [Ahos_1308] or MetaCyc_GHY6_1352_MONOMER

5. Sedoheptulose-7-phosphate:D-glyceraldehyde-3-phosphate glycolaldehyde transferase, EC 2.2.1.1
   sedoheptulose 7-phosphate(2-) + D-glyceraldehyde 3-phosphate <=> D-xylulose 5-phosphate(2-) + D-ribose 5-phosphate  (intracellular)
   Genes: AHOS_RS06275 [Ahos_1218] or AHOS_RS06280 [Ahos_1219]

6. D-ribose-5-phosphate aldose-ketose-isomerase, EC 5.3.1.20, 5.3.1.6
   D-ribulose 5-phosphate(2-) <=> D-ribose 5-phosphate  (intracellular)
   Genes: rpiA [Ahos_0789] or MetaCyc_GHY6_811_MONOMER

7. D-Fructose 6-phosphate:D-glyceraldehyde-3-phosphate glycolaldehyde transferase, EC 2.2.1.1
   D-xylulose 5-phosphate(2-) + D-erythrose 4-phosphate(2-) <=> D-glyceraldehyde 3-phosphate + beta-D-fructofuranose 6-phosphate(2-)  (intracellular)
   Genes: AHOS_RS06275 [Ahos_1218] or AHOS_RS06280 [Ahos_1219]

8. D-Fructose-1,6-bisphosphate 1-phosphohydrolase, EC 3.1.3.11
   H2O + D-fructofuranose 1,6-bisphosphate(4-) <=> beta-D-fructofuranose 6-phosphate(2-) + phosphate  (intracellular)
   Genes: fbp [Ahos_0791] or MetaCyc_GHY6_2279_MONOMER

9. (S)-malate:NADP+ oxidoreductase, EC 1.1.1.299, 1.1.1.82
   H(+) + oxaloacetate + NADPH <=> NADP(+) + (S)-malate  (intracellular)
   Genes: AHOS_RS01615 [Ahos_0311] or MetaCyc_GHY6_312_MONOMER or MetaCyc_GHY6_768_MONOMER or MetaCyc_GHY6_1076_MONOMER

10. (S)-malate:NAD+ oxidoreductase, EC 1.1.1.299, 1.1.1.37, 1.1.1.38
   H(+) + NADH(2-) + oxaloacetate <=> NAD(+) + (S)-malate  (intracellular)
   Genes: AHOS_RS01615 [Ahos_0311]

11. (S)-malate:NAD+ oxidoreductase (decarboxylating), EC 1.1.1.38, 1.1.1.39, 1.1.1.40, 4.1.1.3
   NAD(+) + (S)-malate <=> NADH(2-) + CO(2) + pyruvate  (intracellular)
   Genes: AHOS_RS03850 [Ahos_0750] or MetaCyc_GHY6_312_MONOMER or MetaCyc_GHY6_768_MONOMER or MetaCyc_GHY6_1076_MONOMER

12. phosphate:oxaloacetate carboxy-lyase (adding phosphate;phosphoenolpyruvate-forming), EC 4.1.1.31
   H(+) + oxaloacetate + phosphate <=> CO(2) + H2O + phosphoenolpyruvate  (intracellular)
   Genes: ppcA [Ahos_2286]

13. ATP:oxaloacetate carboxy-lyase (transphosphorylating;phosphoenolpyruvate-forming), EC 4.1.1.49
   CO(2) + ADP + phosphoenolpyruvate <=> ATP + oxaloacetate  (intracellular)
   Genes: ppcA [Ahos_2286] or MetaCyc_GHY6_2356_MONOMER

14. L-Aspartate:2-oxoglutarate aminotransferase, EC 2.6.1.1
   oxaloacetate + L-glutamate <=> 2-oxoglutarate + L-aspartate(1-)  (intracellular)
   Genes: AHOS_RS06975 [Ahos_1347]

15. L-Alanine:2-oxoglutarate aminotransferase, EC 2.6.1.2
   pyruvate + L-glutamate <=> 2-oxoglutarate + L-alanine zwitterion  (intracellular)
   Genes: AHOS_RS06975 [Ahos_1347]

16. (S)-Malate:NADP+ oxidoreductase(oxaloacetate-decarboxylating), EC 1.1.1.38, 1.1.1.39, 1.1.1.40, 4.1.1.3
   CO(2) + pyruvate + NADPH <=> NADP(+) + (S)-malate  (intracellular)
   Genes: MetaCyc_GHY6_312_MONOMER or MetaCyc_GHY6_768_MONOMER or MetaCyc_GHY6_1076_MONOMER

17. Sedoheptulose 1,7-bisphosphate D-glyceraldehyde-3-phosphate-lyase, EC 4.1.2.-, 4.1.2.13
   D-erythrose 4-phosphate(2-) + glycerone phosphate <=> sedoheptulose 1,7-bisphosphate(4-)  (intracellular)
   Genes: fbp [Ahos_0791] or AHOS_RS05550 [Ahos_1076]

18. ATP:3-phospho-D-glycerate 1-phosphotransferase, EC 2.7.2.3
   3-phosphonato-D-glyceroyl phosphate(4-) + ADP <=> 3-phospho-D-glycerate + ATP  (intracellular)
   Genes: AHOS_RS06755 [Ahos_1309] or MetaCyc_GHY6_1353_MONOMER

Genes: fbp, AHOS_RS05550, MetaCyc_GHY6_1112_MONOMER, tpiA, MetaCyc_GHY6_934_MONOMER, MetaCyc_GHY6_2279_MONOMER, AHOS_RS06755, MetaCyc_GHY6_1353_MONOMER, AHOS_RS06750, MetaCyc_GHY6_1352_MONOMER, AHOS_RS01615, AHOS_RS06275, AHOS_RS06280, rpiA, MetaCyc_GHY6_811_MONOMER, AHOS_RS06975, ppcA, AHOS_RS03850, MetaCyc_GHY6_312_MONOMER, MetaCyc_GHY6_768_MONOMER, MetaCyc_GHY6_1076_MONOMER, MetaCyc_GHY6_2356_MONOMER

Subsystem: Carbon fixation in photosynthetic organisms